Probable phospholipid-transporting ATPase IA (gene ATP8A1, UniProt Q9Y2Q0, HMDBP01359, locus 4p13); also called ATPase class I type 8A member 1, Chromaffin granule ATPase II, SubName: ATPase, aminophospholipid transporter (APLT), Class I, type 8A, member 1, isoform CRA_a (part 3 of 22)

Organism: Homo sapiens

Associated metabolites
PE(18:2(9Z,12Z)/15:0); PE(18:2(9Z,12Z)/16:0); PE(18:2(9Z,12Z)/16:1(9Z)); PE(18:2(9Z,12Z)/18:0); PE(18:2(9Z,12Z)/18:1(11Z)); PE(18:2(9Z,12Z)/18:1(9Z)); PE(18:2(9Z,12Z)/18:2(9Z,12Z)); PE(18:2(9Z,12Z)/18:3(6Z,9Z,12Z)); PE(18:2(9Z,12Z)/18:3(9Z,12Z,15Z)); PE(18:2(9Z,12Z)/18:4(6Z,9Z,12Z,15Z)); PE(18:2(9Z,12Z)/20:0); PE(18:2(9Z,12Z)/20:1(11Z)); PE(18:2(9Z,12Z)/20:2(11Z,14Z)); PE(18:2(9Z,12Z)/20:3(5Z,8Z,11Z)); PE(18:2(9Z,12Z)/20:3(8Z,11Z,14Z)); PE(18:2(9Z,12Z)/20:4(5Z,8Z,11Z,14Z)); PE(18:2(9Z,12Z)/20:4(8Z,11Z,14Z,17Z)); PE(18:2(9Z,12Z)/20:5(5Z,8Z,11Z,14Z,17Z)); PE(18:2(9Z,12Z)/22:0); PE(18:2(9Z,12Z)/22:1(13Z)); PE(18:2(9Z,12Z)/22:2(13Z,16Z)); PE(18:2(9Z,12Z)/22:4(7Z,10Z,13Z,16Z)); PE(18:2(9Z,12Z)/22:5(4Z,7Z,10Z,13Z,16Z)); PE(18:2(9Z,12Z)/22:5(7Z,10Z,13Z,16Z,19Z)); PE(18:2(9Z,12Z)/22:6(4Z,7Z,10Z,13Z,16Z,19Z)); PE(18:2(9Z,12Z)/24:0); PE(18:2(9Z,12Z)/24:1(15Z)); PE(18:2(9Z,12Z)/P-16:0); PE(18:2(9Z,12Z)/P-18:0); PE(18:2(9Z,12Z)/P-18:1(11Z)); PE(18:2(9Z,12Z)/P-18:1(9Z)); PE(18:3(6Z,9Z,12Z)/14:0); PE(18:3(6Z,9Z,12Z)/14:1(9Z)); PE(18:3(6Z,9Z,12Z)/15:0); PE(18:3(6Z,9Z,12Z)/16:0); PE(18:3(6Z,9Z,12Z)/16:1(9Z)); PE(18:3(6Z,9Z,12Z)/18:0); PE(18:3(6Z,9Z,12Z)/18:1(11Z)); PE(18:3(6Z,9Z,12Z)/18:1(9Z)); PE(18:3(6Z,9Z,12Z)/18:2(9Z,12Z)); PE(18:3(6Z,9Z,12Z)/18:3(6Z,9Z,12Z)); PE(18:3(6Z,9Z,12Z)/18:3(9Z,12Z,15Z)); PE(18:3(6Z,9Z,12Z)/18:4(6Z,9Z,12Z,15Z)); PE(18:3(6Z,9Z,12Z)/20:0); PE(18:3(6Z,9Z,12Z)/20:1(11Z)); PE(18:3(6Z,9Z,12Z)/20:2(11Z,14Z)); PE(18:3(6Z,9Z,12Z)/20:3(5Z,8Z,11Z)); PE(18:3(6Z,9Z,12Z)/20:3(8Z,11Z,14Z)); PE(18:3(6Z,9Z,12Z)/20:4(5Z,8Z,11Z,14Z)); PE(18:3(6Z,9Z,12Z)/20:4(8Z,11Z,14Z,17Z)); PE(18:3(6Z,9Z,12Z)/20:5(5Z,8Z,11Z,14Z,17Z)); PE(18:3(6Z,9Z,12Z)/22:0); PE(18:3(6Z,9Z,12Z)/22:1(13Z)); PE(18:3(6Z,9Z,12Z)/22:2(13Z,16Z)); PE(18:3(6Z,9Z,12Z)/22:4(7Z,10Z,13Z,16Z)); PE(18:3(6Z,9Z,12Z)/22:5(4Z,7Z,10Z,13Z,16Z)); PE(18:3(6Z,9Z,12Z)/22:5(7Z,10Z,13Z,16Z,19Z)); PE(18:3(6Z,9Z,12Z)/22:6(4Z,7Z,10Z,13Z,16Z,19Z)); PE(18:3(6Z,9Z,12Z)/24:0); PE(18:3(6Z,9Z,12Z)/24:1(15Z)); PE(18:3(6Z,9Z,12Z)/P-16:0); PE(18:3(6Z,9Z,12Z)/P-18:0); PE(18:3(6Z,9Z,12Z)/P-18:1(11Z)); PE(18:3(6Z,9Z,12Z)/P-18:1(9Z)); PE(18:3(9Z,12Z,15Z)/14:0); PE(18:3(9Z,12Z,15Z)/14:1(9Z)); PE(18:3(9Z,12Z,15Z)/15:0); PE(18:3(9Z,12Z,15Z)/16:0); PE(18:3(9Z,12Z,15Z)/16:1(9Z)); PE(18:3(9Z,12Z,15Z)/18:0); PE(18:3(9Z,12Z,15Z)/18:1(11Z)); PE(18:3(9Z,12Z,15Z)/18:1(9Z)); PE(18:3(9Z,12Z,15Z)/18:2(9Z,12Z)); PE(18:3(9Z,12Z,15Z)/18:3(6Z,9Z,12Z)); PE(18:3(9Z,12Z,15Z)/18:3(9Z,12Z,15Z)); PE(18:3(9Z,12Z,15Z)/18:4(6Z,9Z,12Z,15Z)); PE(18:3(9Z,12Z,15Z)/20:0); PE(18:3(9Z,12Z,15Z)/20:1(11Z)); PE(18:3(9Z,12Z,15Z)/20:2(11Z,14Z)); PE(18:3(9Z,12Z,15Z)/20:3(5Z,8Z,11Z)); PE(18:3(9Z,12Z,15Z)/20:3(8Z,11Z,14Z)); PE(18:3(9Z,12Z,15Z)/20:4(5Z,8Z,11Z,14Z)); PE(18:3(9Z,12Z,15Z)/20:4(8Z,11Z,14Z,17Z)); PE(18:3(9Z,12Z,15Z)/20:5(5Z,8Z,11Z,14Z,17Z)); PE(18:3(9Z,12Z,15Z)/22:0); PE(18:3(9Z,12Z,15Z)/22:1(13Z)); PE(18:3(9Z,12Z,15Z)/22:2(13Z,16Z)); PE(18:3(9Z,12Z,15Z)/22:4(7Z,10Z,13Z,16Z)); PE(18:3(9Z,12Z,15Z)/22:5(4Z,7Z,10Z,13Z,16Z)); PE(18:3(9Z,12Z,15Z)/22:5(7Z,10Z,13Z,16Z,19Z)); PE(18:3(9Z,12Z,15Z)/22:6(4Z,7Z,10Z,13Z,16Z,19Z)); PE(18:3(9Z,12Z,15Z)/24:0); PE(18:3(9Z,12Z,15Z)/24:1(15Z)); PE(18:3(9Z,12Z,15Z)/P-16:0); PE(18:3(9Z,12Z,15Z)/P-18:0); PE(18:3(9Z,12Z,15Z)/P-18:1(11Z)); PE(18:3(9Z,12Z,15Z)/P-18:1(9Z)); PE(18:4(6Z,9Z,12Z,15Z)/14:0); PE(18:4(6Z,9Z,12Z,15Z)/14:1(9Z)); PE(18:4(6Z,9Z,12Z,15Z)/15:0); PE(18:4(6Z,9Z,12Z,15Z)/16:0); PE(18:4(6Z,9Z,12Z,15Z)/16:1(9Z)); PE(18:4(6Z,9Z,12Z,15Z)/18:0); PE(18:4(6Z,9Z,12Z,15Z)/18:1(11Z)); PE(18:4(6Z,9Z,12Z,15Z)/18:1(9Z)); PE(18:4(6Z,9Z,12Z,15Z)/18:2(9Z,12Z)); PE(18:4(6Z,9Z,12Z,15Z)/18:3(6Z,9Z,12Z)); PE(18:4(6Z,9Z,12Z,15Z)/18:3(9Z,12Z,15Z)); PE(18:4(6Z,9Z,12Z,15Z)/18:4(6Z,9Z,12Z,15Z)); PE(18:4(6Z,9Z,12Z,15Z)/20:0); PE(18:4(6Z,9Z,12Z,15Z)/20:1(11Z)); PE(18:4(6Z,9Z,12Z,15Z)/20:2(11Z,14Z)); PE(18:4(6Z,9Z,12Z,15Z)/20:3(5Z,8Z,11Z)); PE(18:4(6Z,9Z,12Z,15Z)/20:3(8Z,11Z,14Z)); PE(18:4(6Z,9Z,12Z,15Z)/20:4(5Z,8Z,11Z,14Z)); PE(18:4(6Z,9Z,12Z,15Z)/20:4(8Z,11Z,14Z,17Z)); PE(18:4(6Z,9Z,12Z,15Z)/20:5(5Z,8Z,11Z,14Z,17Z)); PE(18:4(6Z,9Z,12Z,15Z)/22:0); PE(18:4(6Z,9Z,12Z,15Z)/22:1(13Z)); PE(18:4(6Z,9Z,12Z,15Z)/22:2(13Z,16Z)); PE(18:4(6Z,9Z,12Z,15Z)/22:4(7Z,10Z,13Z,16Z)); PE(18:4(6Z,9Z,12Z,15Z)/22:5(4Z,7Z,10Z,13Z,16Z)); PE(18:4(6Z,9Z,12Z,15Z)/22:5(7Z,10Z,13Z,16Z,19Z)); PE(18:4(6Z,9Z,12Z,15Z)/22:6(4Z,7Z,10Z,13Z,16Z,19Z)); PE(18:4(6Z,9Z,12Z,15Z)/24:0); PE(18:4(6Z,9Z,12Z,15Z)/24:1(15Z)); PE(18:4(6Z,9Z,12Z,15Z)/P-16:0); PE(18:4(6Z,9Z,12Z,15Z)/P-18:0); PE(18:4(6Z,9Z,12Z,15Z)/P-18:1(11Z)); PE(18:4(6Z,9Z,12Z,15Z)/P-18:1(9Z)); PE(20:0/14:0); PE(20:0/14:1(9Z)); PE(20:0/15:0); PE(20:0/16:0); PE(20:0/16:1(9Z)); PE(20:0/18:0); PE(20:0/18:1(11Z)); PE(20:0/18:1(9Z)); PE(20:0/18:2(9Z,12Z)); PE(20:0/18:3(6Z,9Z,12Z)); PE(20:0/18:3(9Z,12Z,15Z)); PE(20:0/18:4(6Z,9Z,12Z,15Z)); PE(20:0/20:0); PE(20:0/20:1(11Z)); PE(20:0/20:2(11Z,14Z)); PE(20:0/20:3(5Z,8Z,11Z)); PE(20:0/20:3(8Z,11Z,14Z)); PE(20:0/20:4(5Z,8Z,11Z,14Z)); PE(20:0/20:4(8Z,11Z,14Z,17Z)); PE(20:0/20:5(5Z,8Z,11Z,14Z,17Z)); PE(20:0/22:0); PE(20:0/22:1(13Z)); PE(20:0/22:2(13Z,16Z)); PE(20:0/22:4(7Z,10Z,13Z,16Z)); PE(20:0/22:5(4Z,7Z,10Z,13Z,16Z)); PE(20:0/22:5(7Z,10Z,13Z,16Z,19Z)); PE(20:0/22:6(4Z,7Z,10Z,13Z,16Z,19Z)); PE(20:0/24:0); PE(20:0/24:1(15Z)); PE(20:0/P-16:0); PE(20:0/P-18:0); PE(20:0/P-18:1(11Z)); PE(20:0/P-18:1(9Z)); PE(20:1(11Z)/14:0); PE(20:1(11Z)/14:1(9Z)); PE(20:1(11Z)/15:0); PE(20:1(11Z)/16:0); PE(20:1(11Z)/16:1(9Z)); PE(20:1(11Z)/18:0); PE(20:1(11Z)/18:1(11Z)); PE(20:1(11Z)/18:1(9Z)); PE(20:1(11Z)/18:2(9Z,12Z)); PE(20:1(11Z)/18:3(6Z,9Z,12Z)); PE(20:1(11Z)/18:3(9Z,12Z,15Z)); PE(20:1(11Z)/18:4(6Z,9Z,12Z,15Z)); PE(20:1(11Z)/20:0); PE(20:1(11Z)/20:1(11Z)); PE(20:1(11Z)/20:2(11Z,14Z)); PE(20:1(11Z)/20:3(5Z,8Z,11Z)); PE(20:1(11Z)/20:3(8Z,11Z,14Z)); PE(20:1(11Z)/20:4(5Z,8Z,11Z,14Z)); PE(20:1(11Z)/20:4(8Z,11Z,14Z,17Z)); PE(20:1(11Z)/20:5(5Z,8Z,11Z,14Z,17Z)); PE(20:1(11Z)/22:0); PE(20:1(11Z)/22:1(13Z)); PE(20:1(11Z)/22:2(13Z,16Z)); PE(20:1(11Z)/22:4(7Z,10Z,13Z,16Z)); PE(20:1(11Z)/22:5(4Z,7Z,10Z,13Z,16Z)); PE(20:1(11Z)/22:5(7Z,10Z,13Z,16Z,19Z)); PE(20:1(11Z)/22:6(4Z,7Z,10Z,13Z,16Z,19Z)); PE(20:1(11Z)/24:0); PE(20:1(11Z)/24:1(15Z)); PE(20:1(11Z)/P-16:0); PE(20:1(11Z)/P-18:0); PE(20:1(11Z)/P-18:1(11Z)); PE(20:1(11Z)/P-18:1(9Z)); PE(20:2(11Z,14Z)/14:0); PE(20:2(11Z,14Z)/14:1(9Z)); PE(20:2(11Z,14Z)/15:0); PE(20:2(11Z,14Z)/16:0); PE(20:2(11Z,14Z)/16:1(9Z)); PE(20:2(11Z,14Z)/18:0); PE(20:2(11Z,14Z)/18:1(11Z)); PE(20:2(11Z,14Z)/18:1(9Z)); PE(20:2(11Z,14Z)/18:2(9Z,12Z)); PE(20:2(11Z,14Z)/18:3(6Z,9Z,12Z)); PE(20:2(11Z,14Z)/18:3(9Z,12Z,15Z)); PE(20:2(11Z,14Z)/18:4(6Z,9Z,12Z,15Z)); PE(20:2(11Z,14Z)/20:0); PE(20:2(11Z,14Z)/20:1(11Z)); PE(20:2(11Z,14Z)/20:2(11Z,14Z)); PE(20:2(11Z,14Z)/20:3(5Z,8Z,11Z)); PE(20:2(11Z,14Z)/20:3(8Z,11Z,14Z)); PE(20:2(11Z,14Z)/20:4(5Z,8Z,11Z,14Z)); PE(20:2(11Z,14Z)/20:4(8Z,11Z,14Z,17Z)); PE(20:2(11Z,14Z)/20:5(5Z,8Z,11Z,14Z,17Z)); PE(20:2(11Z,14Z)/22:0); PE(20:2(11Z,14Z)/22:1(13Z)); PE(20:2(11Z,14Z)/22:2(13Z,16Z)); PE(20:2(11Z,14Z)/22:4(7Z,10Z,13Z,16Z)); PE(20:2(11Z,14Z)/22:5(4Z,7Z,10Z,13Z,16Z)); PE(20:2(11Z,14Z)/22:5(7Z,10Z,13Z,16Z,19Z)); PE(20:2(11Z,14Z)/22:6(4Z,7Z,10Z,13Z,16Z,19Z)); PE(20:2(11Z,14Z)/24:0); PE(20:2(11Z,14Z)/24:1(15Z)); PE(20:2(11Z,14Z)/P-16:0); PE(20:2(11Z,14Z)/P-18:0); PE(20:2(11Z,14Z)/P-18:1(11Z)); PE(20:2(11Z,14Z)/P-18:1(9Z)); PE(20:3(5Z,8Z,11Z)/14:0); PE(20:3(5Z,8Z,11Z)/14:1(9Z)); PE(20:3(5Z,8Z,11Z)/15:0); PE(20:3(5Z,8Z,11Z)/16:0); PE(20:3(5Z,8Z,11Z)/16:1(9Z)); PE(20:3(5Z,8Z,11Z)/18:0); PE(20:3(5Z,8Z,11Z)/18:1(11Z)); PE(20:3(5Z,8Z,11Z)/18:1(9Z)); PE(20:3(5Z,8Z,11Z)/18:2(9Z,12Z)); PE(20:3(5Z,8Z,11Z)/18:3(6Z,9Z,12Z)); PE(20:3(5Z,8Z,11Z)/18:3(9Z,12Z,15Z)); PE(20:3(5Z,8Z,11Z)/18:4(6Z,9Z,12Z,15Z)); PE(20:3(5Z,8Z,11Z)/20:0); PE(20:3(5Z,8Z,11Z)/20:1(11Z)); PE(20:3(5Z,8Z,11Z)/20:2(11Z,14Z)); PE(20:3(5Z,8Z,11Z)/20:3(5Z,8Z,11Z)); PE(20:3(5Z,8Z,11Z)/20:3(8Z,11Z,14Z)); PE(20:3(5Z,8Z,11Z)/20:4(5Z,8Z,11Z,14Z)); PE(20:3(5Z,8Z,11Z)/20:4(8Z,11Z,14Z,17Z)); PE(20:3(5Z,8Z,11Z)/20:5(5Z,8Z,11Z,14Z,17Z)); PE(20:3(5Z,8Z,11Z)/22:0); PE(20:3(5Z,8Z,11Z)/22:1(13Z)); PE(20:3(5Z,8Z,11Z)/22:2(13Z,16Z)); PE(20:3(5Z,8Z,11Z)/22:4(7Z,10Z,13Z,16Z)); PE(20:3(5Z,8Z,11Z)/22:5(4Z,7Z,10Z,13Z,16Z)); PE(20:3(5Z,8Z,11Z)/22:5(7Z,10Z,13Z,16Z,19Z)); PE(20:3(5Z,8Z,11Z)/22:6(4Z,7Z,10Z,13Z,16Z,19Z)); PE(20:3(5Z,8Z,11Z)/24:0); PE(20:3(5Z,8Z,11Z)/24:1(15Z)); PE(20:3(5Z,8Z,11Z)/P-16:0); PE(20:3(5Z,8Z,11Z)/P-18:0); PE(20:3(5Z,8Z,11Z)/P-18:1(11Z)); PE(20:3(5Z,8Z,11Z)/P-18:1(9Z)); PE(20:3(8Z,11Z,14Z)/14:0); PE(20:3(8Z,11Z,14Z)/14:1(9Z)); PE(20:3(8Z,11Z,14Z)/15:0); PE(20:3(8Z,11Z,14Z)/16:0); PE(20:3(8Z,11Z,14Z)/16:1(9Z)); PE(20:3(8Z,11Z,14Z)/18:0); PE(20:3(8Z,11Z,14Z)/18:1(11Z)); PE(20:3(8Z,11Z,14Z)/18:1(9Z)); PE(20:3(8Z,11Z,14Z)/18:2(9Z,12Z)); PE(20:3(8Z,11Z,14Z)/18:3(6Z,9Z,12Z)); PE(20:3(8Z,11Z,14Z)/18:3(9Z,12Z,15Z)); PE(20:3(8Z,11Z,14Z)/18:4(6Z,9Z,12Z,15Z)); PE(20:3(8Z,11Z,14Z)/20:0); PE(20:3(8Z,11Z,14Z)/20:1(11Z)); PE(20:3(8Z,11Z,14Z)/20:2(11Z,14Z)); PE(20:3(8Z,11Z,14Z)/20:3(5Z,8Z,11Z)); PE(20:3(8Z,11Z,14Z)/20:3(8Z,11Z,14Z)); PE(20:3(8Z,11Z,14Z)/20:4(5Z,8Z,11Z,14Z)); PE(20:3(8Z,11Z,14Z)/20:4(8Z,11Z,14Z,17Z)); PE(20:3(8Z,11Z,14Z)/20:5(5Z,8Z,11Z,14Z,17Z)); PE(20:3(8Z,11Z,14Z)/22:0); PE(20:3(8Z,11Z,14Z)/22:1(13Z)); PE(20:3(8Z,11Z,14Z)/22:2(13Z,16Z)); PE(20:3(8Z,11Z,14Z)/22:4(7Z,10Z,13Z,16Z)); PE(20:3(8Z,11Z,14Z)/22:5(4Z,7Z,10Z,13Z,16Z)); PE(20:3(8Z,11Z,14Z)/22:5(7Z,10Z,13Z,16Z,19Z)); PE(20:3(8Z,11Z,14Z)/22:6(4Z,7Z,10Z,13Z,16Z,19Z)); PE(20:3(8Z,11Z,14Z)/24:0); PE(20:3(8Z,11Z,14Z)/24:1(15Z)); PE(20:3(8Z,11Z,14Z)/P-16:0); PE(20:3(8Z,11Z,14Z)/P-18:0); PE(20:3(8Z,11Z,14Z)/P-18:1(11Z)); PE(20:3(8Z,11Z,14Z)/P-18:1(9Z)); PE(20:4(5Z,8Z,11Z,14Z)/14:0); PE(20:4(5Z,8Z,11Z,14Z)/14:1(9Z)); PE(20:4(5Z,8Z,11Z,14Z)/15:0); PE(20:4(5Z,8Z,11Z,14Z)/16:0); PE(20:4(5Z,8Z,11Z,14Z)/16:1(9Z)); PE(20:4(5Z,8Z,11Z,14Z)/18:0); PE(20:4(5Z,8Z,11Z,14Z)/18:1(11Z)); PE(20:4(5Z,8Z,11Z,14Z)/18:1(9Z)); PE(20:4(5Z,8Z,11Z,14Z)/18:2(9Z,12Z)); PE(20:4(5Z,8Z,11Z,14Z)/18:3(6Z,9Z,12Z)); PE(20:4(5Z,8Z,11Z,14Z)/18:3(9Z,12Z,15Z)); PE(20:4(5Z,8Z,11Z,14Z)/18:4(6Z,9Z,12Z,15Z)); PE(20:4(5Z,8Z,11Z,14Z)/20:0); PE(20:4(5Z,8Z,11Z,14Z)/20:1(11Z)); PE(20:4(5Z,8Z,11Z,14Z)/20:2(11Z,14Z)); PE(20:4(5Z,8Z,11Z,14Z)/20:3(5Z,8Z,11Z)); PE(20:4(5Z,8Z,11Z,14Z)/20:3(8Z,11Z,14Z)); PE(20:4(5Z,8Z,11Z,14Z)/20:4(5Z,8Z,11Z,14Z)); PE(20:4(5Z,8Z,11Z,14Z)/20:4(8Z,11Z,14Z,17Z)); PE(20:4(5Z,8Z,11Z,14Z)/20:5(5Z,8Z,11Z,14Z,17Z)); PE(20:4(5Z,8Z,11Z,14Z)/22:0); PE(20:4(5Z,8Z,11Z,14Z)/22:1(13Z)); PE(20:4(5Z,8Z,11Z,14Z)/22:2(13Z,16Z)); PE(20:4(5Z,8Z,11Z,14Z)/22:4(7Z,10Z,13Z,16Z)); PE(20:4(5Z,8Z,11Z,14Z)/22:5(4Z,7Z,10Z,13Z,16Z)); PE(20:4(5Z,8Z,11Z,14Z)/22:5(7Z,10Z,13Z,16Z,19Z)); PE(20:4(5Z,8Z,11Z,14Z)/22:6(4Z,7Z,10Z,13Z,16Z,19Z)); PE(20:4(5Z,8Z,11Z,14Z)/24:0); PE(20:4(5Z,8Z,11Z,14Z)/24:1(15Z)); PE(20:4(5Z,8Z,11Z,14Z)/P-16:0); PE(20:4(5Z,8Z,11Z,14Z)/P-18:0); PE(20:4(5Z,8Z,11Z,14Z)/P-18:1(11Z)); PE(20:4(5Z,8Z,11Z,14Z)/P-18:1(9Z)); PE(20:4(8Z,11Z,14Z,17Z)/14:0); PE(20:4(8Z,11Z,14Z,17Z)/14:1(9Z)); PE(20:4(8Z,11Z,14Z,17Z)/15:0); PE(20:4(8Z,11Z,14Z,17Z)/16:0); PE(20:4(8Z,11Z,14Z,17Z)/16:1(9Z)); PE(20:4(8Z,11Z,14Z,17Z)/18:0); PE(20:4(8Z,11Z,14Z,17Z)/18:1(11Z)); PE(20:4(8Z,11Z,14Z,17Z)/18:1(9Z)); PE(20:4(8Z,11Z,14Z,17Z)/18:2(9Z,12Z)); PE(20:4(8Z,11Z,14Z,17Z)/18:3(6Z,9Z,12Z)); PE(20:4(8Z,11Z,14Z,17Z)/18:3(9Z,12Z,15Z)); PE(20:4(8Z,11Z,14Z,17Z)/18:4(6Z,9Z,12Z,15Z)); PE(20:4(8Z,11Z,14Z,17Z)/20:0); PE(20:4(8Z,11Z,14Z,17Z)/20:1(11Z)); PE(20:4(8Z,11Z,14Z,17Z)/20:2(11Z,14Z)); PE(20:4(8Z,11Z,14Z,17Z)/20:3(5Z,8Z,11Z)); PE(20:4(8Z,11Z,14Z,17Z)/20:3(8Z,11Z,14Z)); PE(20:4(8Z,11Z,14Z,17Z)/20:4(5Z,8Z,11Z,14Z)); PE(20:4(8Z,11Z,14Z,17Z)/20:4(8Z,11Z,14Z,17Z)); PE(20:4(8Z,11Z,14Z,17Z)/20:5(5Z,8Z,11Z,14Z,17Z)); PE(20:4(8Z,11Z,14Z,17Z)/22:0); PE(20:4(8Z,11Z,14Z,17Z)/22:1(13Z)); PE(20:4(8Z,11Z,14Z,17Z)/22:2(13Z,16Z)); PE(20:4(8Z,11Z,14Z,17Z)/22:4(7Z,10Z,13Z,16Z)); PE(20:4(8Z,11Z,14Z,17Z)/22:5(4Z,7Z,10Z,13Z,16Z)); PE(20:4(8Z,11Z,14Z,17Z)/22:5(7Z,10Z,13Z,16Z,19Z)); PE(20:4(8Z,11Z,14Z,17Z)/22:6(4Z,7Z,10Z,13Z,16Z,19Z)); PE(20:4(8Z,11Z,14Z,17Z)/24:0); PE(20:4(8Z,11Z,14Z,17Z)/24:1(15Z)); PE(20:4(8Z,11Z,14Z,17Z)/P-16:0); PE(20:4(8Z,11Z,14Z,17Z)/P-18:0); PE(20:4(8Z,11Z,14Z,17Z)/P-18:1(11Z)); PE(20:4(8Z,11Z,14Z,17Z)/P-18:1(9Z)); PE(20:5(5Z,8Z,11Z,14Z,17Z)/14:0); PE(20:5(5Z,8Z,11Z,14Z,17Z)/14:1(9Z)); PE(20:5(5Z,8Z,11Z,14Z,17Z)/15:0); PE(20:5(5Z,8Z,11Z,14Z,17Z)/16:0); PE(20:5(5Z,8Z,11Z,14Z,17Z)/16:1(9Z)); PE(20:5(5Z,8Z,11Z,14Z,17Z)/18:0); PE(20:5(5Z,8Z,11Z,14Z,17Z)/18:1(11Z)); PE(20:5(5Z,8Z,11Z,14Z,17Z)/18:1(9Z)); PE(20:5(5Z,8Z,11Z,14Z,17Z)/18:2(9Z,12Z)); PE(20:5(5Z,8Z,11Z,14Z,17Z)/18:3(6Z,9Z,12Z)); PE(20:5(5Z,8Z,11Z,14Z,17Z)/18:3(9Z,12Z,15Z)); PE(20:5(5Z,8Z,11Z,14Z,17Z)/18:4(6Z,9Z,12Z,15Z)); PE(20:5(5Z,8Z,11Z,14Z,17Z)/20:0); PE(20:5(5Z,8Z,11Z,14Z,17Z)/20:1(11Z)); PE(20:5(5Z,8Z,11Z,14Z,17Z)/20:2(11Z,14Z)); PE(20:5(5Z,8Z,11Z,14Z,17Z)/20:3(5Z,8Z,11Z)); PE(20:5(5Z,8Z,11Z,14Z,17Z)/20:3(8Z,11Z,14Z)); PE(20:5(5Z,8Z,11Z,14Z,17Z)/20:4(5Z,8Z,11Z,14Z)); PE(20:5(5Z,8Z,11Z,14Z,17Z)/20:4(8Z,11Z,14Z,17Z)); PE(20:5(5Z,8Z,11Z,14Z,17Z)/20:5(5Z,8Z,11Z,14Z,17Z)); PE(20:5(5Z,8Z,11Z,14Z,17Z)/22:0); PE(20:5(5Z,8Z,11Z,14Z,17Z)/22:1(13Z)); PE(20:5(5Z,8Z,11Z,14Z,17Z)/22:2(13Z,16Z)); PE(20:5(5Z,8Z,11Z,14Z,17Z)/22:4(7Z,10Z,13Z,16Z)); PE(20:5(5Z,8Z,11Z,14Z,17Z)/22:5(4Z,7Z,10Z,13Z,16Z)); PE(20:5(5Z,8Z,11Z,14Z,17Z)/22:5(7Z,10Z,13Z,16Z,19Z)); PE(20:5(5Z,8Z,11Z,14Z,17Z)/22:6(4Z,7Z,10Z,13Z,16Z,19Z)); PE(20:5(5Z,8Z,11Z,14Z,17Z)/24:0); PE(20:5(5Z,8Z,11Z,14Z,17Z)/24:1(15Z)); PE(20:5(5Z,8Z,11Z,14Z,17Z)/P-16:0); PE(20:5(5Z,8Z,11Z,14Z,17Z)/P-18:0); PE(20:5(5Z,8Z,11Z,14Z,17Z)/P-18:1(11Z)); PE(20:5(5Z,8Z,11Z,14Z,17Z)/P-18:1(9Z)); PE(22:0/14:0); PE(22:0/14:1(9Z)); PE(22:0/15:0); PE(22:0/16:0); PE(22:0/16:1(9Z)); PE(22:0/18:0); PE(22:0/18:1(11Z)); PE(22:0/18:1(9Z)); PE(22:0/18:2(9Z,12Z)); PE(22:0/18:3(6Z,9Z,12Z)); PE(22:0/18:3(9Z,12Z,15Z)); PE(22:0/18:4(6Z,9Z,12Z,15Z)); PE(22:0/20:0); PE(22:0/20:1(11Z)); PE(22:0/20:2(11Z,14Z)); PE(22:0/20:3(5Z,8Z,11Z)); PE(22:0/20:3(8Z,11Z,14Z)); PE(22:0/20:4(5Z,8Z,11Z,14Z)); PE(22:0/20:4(8Z,11Z,14Z,17Z)); PE(22:0/20:5(5Z,8Z,11Z,14Z,17Z)); PE(22:0/22:0); PE(22:0/22:1(13Z)); PE(22:0/22:2(13Z,16Z)); PE(22:0/22:4(7Z,10Z,13Z,16Z)); PE(22:0/22:5(4Z,7Z,10Z,13Z,16Z)); PE(22:0/22:5(7Z,10Z,13Z,16Z,19Z)); PE(22:0/22:6(4Z,7Z,10Z,13Z,16Z,19Z)); PE(22:0/24:0); PE(22:0/24:1(15Z)); PE(22:0/P-16:0); PE(22:0/P-18:0); PE(22:0/P-18:1(11Z)); PE(22:0/P-18:1(9Z)); PE(22:1(13Z)/14:0); PE(22:1(13Z)/14:1(9Z)); PE(22:1(13Z)/15:0); PE(22:1(13Z)/16:0); PE(22:1(13Z)/16:1(9Z)); PE(22:1(13Z)/18:0); PE(22:1(13Z)/18:1(11Z)); PE(22:1(13Z)/18:1(9Z)); PE(22:1(13Z)/18:2(9Z,12Z)); PE(22:1(13Z)/18:3(6Z,9Z,12Z)); PE(22:1(13Z)/18:3(9Z,12Z,15Z)); PE(22:1(13Z)/18:4(6Z,9Z,12Z,15Z)); PE(22:1(13Z)/20:0); PE(22:1(13Z)/20:1(11Z)); PE(22:1(13Z)/20:2(11Z,14Z)); PE(22:1(13Z)/20:3(5Z,8Z,11Z)); PE(22:1(13Z)/20:3(8Z,11Z,14Z)); PE(22:1(13Z)/20:4(5Z,8Z,11Z,14Z)); PE(22:1(13Z)/20:4(8Z,11Z,14Z,17Z)); PE(22:1(13Z)/20:5(5Z,8Z,11Z,14Z,17Z)); PE(22:1(13Z)/22:0); PE(22:1(13Z)/22:1(13Z)); PE(22:1(13Z)/22:2(13Z,16Z)); PE(22:1(13Z)/22:4(7Z,10Z,13Z,16Z)); PE(22:1(13Z)/22:5(4Z,7Z,10Z,13Z,16Z)); PE(22:1(13Z)/22:5(7Z,10Z,13Z,16Z,19Z)); PE(22:1(13Z)/22:6(4Z,7Z,10Z,13Z,16Z,19Z)); PE(22:1(13Z)/24:0); PE(22:1(13Z)/24:1(15Z)); PE(22:1(13Z)/P-16:0); PE(22:1(13Z)/P-18:0); PE(22:1(13Z)/P-18:1(11Z)); PE(22:1(13Z)/P-18:1(9Z)); PE(22:2(13Z,16Z)/14:0); PE(22:2(13Z,16Z)/14:1(9Z)); PE(22:2(13Z,16Z)/15:0); PE(22:2(13Z,16Z)/16:0); PE(22:2(13Z,16Z)/16:1(9Z)); PE(22:2(13Z,16Z)/18:0); PE(22:2(13Z,16Z)/18:1(11Z)); PE(22:2(13Z,16Z)/18:1(9Z)); PE(22:2(13Z,16Z)/18:2(9Z,12Z)); PE(22:2(13Z,16Z)/18:3(6Z,9Z,12Z)); PE(22:2(13Z,16Z)/18:3(9Z,12Z,15Z)); PE(22:2(13Z,16Z)/18:4(6Z,9Z,12Z,15Z)); PE(22:2(13Z,16Z)/20:0); PE(22:2(13Z,16Z)/20:1(11Z)); PE(22:2(13Z,16Z)/20:2(11Z,14Z)); PE(22:2(13Z,16Z)/20:3(5Z,8Z,11Z)); PE(22:2(13Z,16Z)/20:3(8Z,11Z,14Z)); PE(22:2(13Z,16Z)/20:4(5Z,8Z,11Z,14Z)); PE(22:2(13Z,16Z)/20:4(8Z,11Z,14Z,17Z)); PE(22:2(13Z,16Z)/20:5(5Z,8Z,11Z,14Z,17Z)); PE(22:2(13Z,16Z)/22:0); PE(22:2(13Z,16Z)/22:1(13Z)); PE(22:2(13Z,16Z)/22:2(13Z,16Z)); PE(22:2(13Z,16Z)/22:4(7Z,10Z,13Z,16Z)); PE(22:2(13Z,16Z)/22:5(4Z,7Z,10Z,13Z,16Z)); PE(22:2(13Z,16Z)/22:5(7Z,10Z,13Z,16Z,19Z)); PE(22:2(13Z,16Z)/22:6(4Z,7Z,10Z,13Z,16Z,19Z)); PE(22:2(13Z,16Z)/24:0); PE(22:2(13Z,16Z)/24:1(15Z)); PE(22:2(13Z,16Z)/P-16:0); PE(22:2(13Z,16Z)/P-18:0); PE(22:2(13Z,16Z)/P-18:1(11Z)); PE(22:2(13Z,16Z)/P-18:1(9Z)); PE(22:4(7Z,10Z,13Z,16Z)/14:0); PE(22:4(7Z,10Z,13Z,16Z)/14:1(9Z)); PE(22:4(7Z,10Z,13Z,16Z)/15:0); PE(22:4(7Z,10Z,13Z,16Z)/16:0); PE(22:4(7Z,10Z,13Z,16Z)/16:1(9Z)); PE(22:4(7Z,10Z,13Z,16Z)/18:0); PE(22:4(7Z,10Z,13Z,16Z)/18:1(11Z)); PE(22:4(7Z,10Z,13Z,16Z)/18:1(9Z)); PE(22:4(7Z,10Z,13Z,16Z)/18:2(9Z,12Z)); PE(22:4(7Z,10Z,13Z,16Z)/18:3(6Z,9Z,12Z)); PE(22:4(7Z,10Z,13Z,16Z)/18:3(9Z,12Z,15Z)); PE(22:4(7Z,10Z,13Z,16Z)/18:4(6Z,9Z,12Z,15Z)); PE(22:4(7Z,10Z,13Z,16Z)/20:0); PE(22:4(7Z,10Z,13Z,16Z)/20:1(11Z)); PE(22:4(7Z,10Z,13Z,16Z)/20:2(11Z,14Z)); PE(22:4(7Z,10Z,13Z,16Z)/20:3(5Z,8Z,11Z)); PE(22:4(7Z,10Z,13Z,16Z)/20:4(5Z,8Z,11Z,14Z)); PE(22:4(7Z,10Z,13Z,16Z)/20:4(8Z,11Z,14Z,17Z)); PE(22:4(7Z,10Z,13Z,16Z)/20:5(5Z,8Z,11Z,14Z,17Z)); PE(22:4(7Z,10Z,13Z,16Z)/22:0); PE(22:4(7Z,10Z,13Z,16Z)/22:1(13Z)); PE(22:4(7Z,10Z,13Z,16Z)/22:2(13Z,16Z)); PE(22:4(7Z,10Z,13Z,16Z)/22:4(7Z,10Z,13Z,16Z)); PE(22:4(7Z,10Z,13Z,16Z)/22:5(4Z,7Z,10Z,13Z,16Z)); PE(22:4(7Z,10Z,13Z,16Z)/22:5(7Z,10Z,13Z,16Z,19Z)); PE(22:4(7Z,10Z,13Z,16Z)/22:6(4Z,7Z,10Z,13Z,16Z,19Z)); PE(22:4(7Z,10Z,13Z,16Z)/24:0); PE(22:4(7Z,10Z,13Z,16Z)/24:1(15Z)); PE(22:4(7Z,10Z,13Z,16Z)/20:3(8Z,11Z,14Z)); PE(22:4(7Z,10Z,13Z,16Z)/P-16:0); PE(22:4(7Z,10Z,13Z,16Z)/P-18:0); PE(22:4(7Z,10Z,13Z,16Z)/P-18:1(11Z)); PE(22:4(7Z,10Z,13Z,16Z)/P-18:1(9Z)); PE(22:5(4Z,7Z,10Z,13Z,16Z)/14:0); PE(22:5(4Z,7Z,10Z,13Z,16Z)/14:1(9Z)); PE(22:5(4Z,7Z,10Z,13Z,16Z)/15:0); PE(22:5(4Z,7Z,10Z,13Z,16Z)/16:0); PE(22:5(4Z,7Z,10Z,13Z,16Z)/16:1(9Z)); PE(22:5(4Z,7Z,10Z,13Z,16Z)/18:0); PE(22:5(4Z,7Z,10Z,13Z,16Z)/18:1(11Z)); PE(22:5(4Z,7Z,10Z,13Z,16Z)/18:1(9Z)); PE(22:5(4Z,7Z,10Z,13Z,16Z)/18:2(9Z,12Z)); PE(22:5(4Z,7Z,10Z,13Z,16Z)/18:3(6Z,9Z,12Z)); PE(22:5(4Z,7Z,10Z,13Z,16Z)/18:3(9Z,12Z,15Z)); PE(22:5(4Z,7Z,10Z,13Z,16Z)/18:4(6Z,9Z,12Z,15Z)); PE(22:5(4Z,7Z,10Z,13Z,16Z)/20:0); PE(22:5(4Z,7Z,10Z,13Z,16Z)/20:1(11Z)); PE(22:5(4Z,7Z,10Z,13Z,16Z)/20:2(11Z,14Z)); PE(22:5(4Z,7Z,10Z,13Z,16Z)/20:3(5Z,8Z,11Z)); PE(22:5(4Z,7Z,10Z,13Z,16Z)/20:3(8Z,11Z,14Z)); PE(22:5(4Z,7Z,10Z,13Z,16Z)/20:4(5Z,8Z,11Z,14Z)); PE(22:5(4Z,7Z,10Z,13Z,16Z)/20:4(8Z,11Z,14Z,17Z)); PE(22:5(4Z,7Z,10Z,13Z,16Z)/20:5(5Z,8Z,11Z,14Z,17Z)); PE(22:5(4Z,7Z,10Z,13Z,16Z)/22:0); PE(22:5(4Z,7Z,10Z,13Z,16Z)/22:1(13Z)); PE(22:5(4Z,7Z,10Z,13Z,16Z)/22:2(13Z,16Z)); PE(22:5(4Z,7Z,10Z,13Z,16Z)/22:4(7Z,10Z,13Z,16Z)); PE(22:5(4Z,7Z,10Z,13Z,16Z)/22:5(4Z,7Z,10Z,13Z,16Z)); PE(22:5(4Z,7Z,10Z,13Z,16Z)/22:5(7Z,10Z,13Z,16Z,19Z)); PE(22:5(4Z,7Z,10Z,13Z,16Z)/22:6(4Z,7Z,10Z,13Z,16Z,19Z)); PE(22:5(4Z,7Z,10Z,13Z,16Z)/24:0); PE(22:5(4Z,7Z,10Z,13Z,16Z)/24:1(15Z)); PE(22:5(4Z,7Z,10Z,13Z,16Z)/P-16:0); PE(22:5(4Z,7Z,10Z,13Z,16Z)/P-18:0); PE(22:5(4Z,7Z,10Z,13Z,16Z)/P-18:1(11Z)); PE(22:5(4Z,7Z,10Z,13Z,16Z)/P-18:1(9Z)); PE(22:5(7Z,10Z,13Z,16Z,19Z)/14:0); PE(22:5(7Z,10Z,13Z,16Z,19Z)/14:1(9Z)); PE(22:5(7Z,10Z,13Z,16Z,19Z)/15:0); PE(22:5(7Z,10Z,13Z,16Z,19Z)/16:0); PE(22:5(7Z,10Z,13Z,16Z,19Z)/16:1(9Z)); PE(22:5(7Z,10Z,13Z,16Z,19Z)/18:0); PE(22:5(7Z,10Z,13Z,16Z,19Z)/18:1(11Z)); PE(22:5(7Z,10Z,13Z,16Z,19Z)/18:1(9Z)); PE(22:5(7Z,10Z,13Z,16Z,19Z)/18:2(9Z,12Z)); PE(22:5(7Z,10Z,13Z,16Z,19Z)/18:3(6Z,9Z,12Z)); PE(22:5(7Z,10Z,13Z,16Z,19Z)/18:3(9Z,12Z,15Z)); PE(22:5(7Z,10Z,13Z,16Z,19Z)/18:4(6Z,9Z,12Z,15Z)); PE(22:5(7Z,10Z,13Z,16Z,19Z)/20:0); PE(22:5(7Z,10Z,13Z,16Z,19Z)/20:1(11Z)); PE(22:5(7Z,10Z,13Z,16Z,19Z)/20:2(11Z,14Z)); PE(22:5(7Z,10Z,13Z,16Z,19Z)/20:3(5Z,8Z,11Z)); PE(22:5(7Z,10Z,13Z,16Z,19Z)/20:3(8Z,11Z,14Z)); PE(22:5(7Z,10Z,13Z,16Z,19Z)/20:4(5Z,8Z,11Z,14Z)); PE(22:5(7Z,10Z,13Z,16Z,19Z)/20:4(8Z,11Z,14Z,17Z)); PE(22:5(7Z,10Z,13Z,16Z,19Z)/20:5(5Z,8Z,11Z,14Z,17Z)); PE(22:5(7Z,10Z,13Z,16Z,19Z)/22:0); PE(22:5(7Z,10Z,13Z,16Z,19Z)/22:1(13Z)); PE(22:5(7Z,10Z,13Z,16Z,19Z)/22:2(13Z,16Z)); PE(22:5(7Z,10Z,13Z,16Z,19Z)/22:4(7Z,10Z,13Z,16Z)); PE(22:5(7Z,10Z,13Z,16Z,19Z)/22:5(4Z,7Z,10Z,13Z,16Z)); PE(22:5(7Z,10Z,13Z,16Z,19Z)/22:5(7Z,10Z,13Z,16Z,19Z)); PE(22:5(7Z,10Z,13Z,16Z,19Z)/22:6(4Z,7Z,10Z,13Z,16Z,19Z)); PE(22:5(7Z,10Z,13Z,16Z,19Z)/24:0); PE(22:5(7Z,10Z,13Z,16Z,19Z)/24:1(15Z)); PE(22:5(7Z,10Z,13Z,16Z,19Z)/P-16:0); PE(22:5(7Z,10Z,13Z,16Z,19Z)/P-18:0); PE(22:5(7Z,10Z,13Z,16Z,19Z)/P-18:1(11Z)); PE(22:5(7Z,10Z,13Z,16Z,19Z)/P-18:1(9Z)); PE(22:6(4Z,7Z,10Z,13Z,16Z,19Z)/14:0); PE(22:6(4Z,7Z,10Z,13Z,16Z,19Z)/14:1(9Z)); PE(22:6(4Z,7Z,10Z,13Z,16Z,19Z)/15:0); PE(22:6(4Z,7Z,10Z,13Z,16Z,19Z)/16:0); PE(22:6(4Z,7Z,10Z,13Z,16Z,19Z)/16:1(9Z)); PE(22:6(4Z,7Z,10Z,13Z,16Z,19Z)/18:0); PE(22:6(4Z,7Z,10Z,13Z,16Z,19Z)/18:1(11Z)); PE(22:6(4Z,7Z,10Z,13Z,16Z,19Z)/18:1(9Z)); PE(22:6(4Z,7Z,10Z,13Z,16Z,19Z)/18:2(9Z,12Z)); PE(22:6(4Z,7Z,10Z,13Z,16Z,19Z)/18:3(6Z,9Z,12Z)); PE(22:6(4Z,7Z,10Z,13Z,16Z,19Z)/18:3(9Z,12Z,15Z)); PE(22:6(4Z,7Z,10Z,13Z,16Z,19Z)/18:4(6Z,9Z,12Z,15Z)); PE(22:6(4Z,7Z,10Z,13Z,16Z,19Z)/20:0); PE(22:6(4Z,7Z,10Z,13Z,16Z,19Z)/20:1(11Z)); PE(22:6(4Z,7Z,10Z,13Z,16Z,19Z)/20:2(11Z,14Z)); PE(22:6(4Z,7Z,10Z,13Z,16Z,19Z)/20:3(5Z,8Z,11Z)); PE(22:6(4Z,7Z,10Z,13Z,16Z,19Z)/20:3(8Z,11Z,14Z)); PE(22:6(4Z,7Z,10Z,13Z,16Z,19Z)/20:4(5Z,8Z,11Z,14Z)); PE(22:6(4Z,7Z,10Z,13Z,16Z,19Z)/20:4(8Z,11Z,14Z,17Z)); PE(22:6(4Z,7Z,10Z,13Z,16Z,19Z)/20:5(5Z,8Z,11Z,14Z,17Z)); PE(22:6(4Z,7Z,10Z,13Z,16Z,19Z)/22:0); PE(22:6(4Z,7Z,10Z,13Z,16Z,19Z)/22:1(13Z)); PE(22:6(4Z,7Z,10Z,13Z,16Z,19Z)/22:2(13Z,16Z)); PE(22:6(4Z,7Z,10Z,13Z,16Z,19Z)/22:4(7Z,10Z,13Z,16Z)); PE(22:6(4Z,7Z,10Z,13Z,16Z,19Z)/22:5(4Z,7Z,10Z,13Z,16Z)); PE(22:6(4Z,7Z,10Z,13Z,16Z,19Z)/22:5(7Z,10Z,13Z,16Z,19Z)); PE(22:6(4Z,7Z,10Z,13Z,16Z,19Z)/22:6(4Z,7Z,10Z,13Z,16Z,19Z)); PE(22:6(4Z,7Z,10Z,13Z,16Z,19Z)/24:0); PE(22:6(4Z,7Z,10Z,13Z,16Z,19Z)/24:1(15Z)); PE(22:6(4Z,7Z,10Z,13Z,16Z,19Z)/P-16:0); PE(22:6(4Z,7Z,10Z,13Z,16Z,19Z)/P-18:0); PE(22:6(4Z,7Z,10Z,13Z,16Z,19Z)/P-18:1(11Z)); PE(22:6(4Z,7Z,10Z,13Z,16Z,19Z)/P-18:1(9Z)); PE(24:0/14:0); PE(24:0/14:1(9Z)); PE(24:0/15:0); PE(24:0/16:0); PE(24:0/16:1(9Z)); PE(24:0/18:0); PE(24:0/18:1(11Z)); PE(24:0/18:1(9Z)); PE(24:0/18:2(9Z,12Z)); PE(24:0/18:3(6Z,9Z,12Z)); PE(24:0/18:3(9Z,12Z,15Z)); PE(24:0/18:4(6Z,9Z,12Z,15Z)); PE(24:0/20:0); PE(24:0/20:1(11Z)); PE(24:0/20:2(11Z,14Z)); PE(24:0/20:3(5Z,8Z,11Z)); PE(24:0/20:3(8Z,11Z,14Z)); PE(24:0/20:4(5Z,8Z,11Z,14Z)); PE(24:0/20:4(8Z,11Z,14Z,17Z)); PE(24:0/20:5(5Z,8Z,11Z,14Z,17Z)); PE(24:0/22:0); PE(24:0/22:1(13Z)); PE(24:0/22:2(13Z,16Z)); PE(24:0/22:4(7Z,10Z,13Z,16Z)); PE(24:0/22:5(4Z,7Z,10Z,13Z,16Z)); PE(24:0/22:5(7Z,10Z,13Z,16Z,19Z)); PE(24:0/22:6(4Z,7Z,10Z,13Z,16Z,19Z)); PE(24:0/24:0); PE(24:0/24:1(15Z)); PE(24:0/P-16:0); PE(24:0/P-18:0); PE(24:0/P-18:1(11Z)); PE(24:0/P-18:1(9Z)); PE(24:1(15Z)/14:0); PE(24:1(15Z)/14:1(9Z)); PE(24:1(15Z)/15:0); PE(24:1(15Z)/16:0); PE(24:1(15Z)/16:1(9Z)); PE(24:1(15Z)/18:0); PE(24:1(15Z)/18:1(11Z)); PE(24:1(15Z)/18:1(9Z)); PE(24:1(15Z)/18:2(9Z,12Z)); PE(24:1(15Z)/18:3(6Z,9Z,12Z)); PE(24:1(15Z)/18:3(9Z,12Z,15Z)); PE(24:1(15Z)/18:4(6Z,9Z,12Z,15Z)); PE(24:1(15Z)/20:0); PE(24:1(15Z)/20:1(11Z)); PE(24:1(15Z)/20:2(11Z,14Z)); PE(24:1(15Z)/20:3(5Z,8Z,11Z)); PE(24:1(15Z)/20:3(8Z,11Z,14Z)); PE(24:1(15Z)/20:4(5Z,8Z,11Z,14Z)); PE(24:1(15Z)/20:4(8Z,11Z,14Z,17Z)); PE(24:1(15Z)/20:5(5Z,8Z,11Z,14Z,17Z)); PE(24:1(15Z)/22:0); PE(24:1(15Z)/22:1(13Z))